# Tyrosine metabolism - Acinetobacter baumannii LAC-4
KEGG pathway abal00350
Organism: Acinetobacter baumannii LAC-4 (Prokaryotes > Bacteria > other Gammaproteobacteria > Acinetobacter)
The steps and any description are KEGG's general ones. This genome's genes are matched to them by orthology.
Class: Metabolism > Amino acid metabolism

Tyrosine degradation, tyrosine => homogentisate (module M00044, partly present):
Step 1: L-Tyrosine <=> 3-(4-Hydroxyphenyl)pyruvate. L-Tyrosine + 2-Oxoglutarate <=> 3-(4-Hydroxyphenyl)pyruvate + L-Glutamate (R00734, EC 2.6.1.1, 2.6.1.57, 2.6.1.9). Catalysed by aspartate aminotransferase: ABLAC_09640; histidinol-phosphate aminotransferase: ABLAC_31540; aromatic-amino-acid transaminase: ABLAC_36790.
Step 2: 3-(4-Hydroxyphenyl)pyruvate => Homogentisate. 3-(4-Hydroxyphenyl)pyruvate + Oxygen <=> Homogentisate + CO2 (R02521, EC 1.13.11.27). Catalysed by 4-hydroxyphenylpyruvate dioxygenase: ABLAC_00630.
Step 3: Homogentisate => 4-Maleylacetoacetate. Reaction R02519. No gene is listed for this step.
Step 4: 4-Maleylacetoacetate <=> 4-Fumarylacetoacetate (R03181, EC 5.2.1.2). Catalysed by maleylacetoacetate isomerase: ABLAC_00660.
Step 5: 4-Fumarylacetoacetate => Acetoacetate + Fumarate. Acetoacetate + Fumarate <=> 4-Fumarylacetoacetate + H2O (R01364, EC 3.7.1.2). Catalysed by fumarylacetoacetase: ABLAC_00670.

Further reactions:
* 5-Carboxymethyl-2-hydroxymuconate <=> 5-Carboxy-2-oxohept-3-enedioate (R04379, EC 5.3.3.10). Catalysed by 5-carboxymethyl-2-hydroxymuconate isomerase: ABLAC_14170.
* 3,4-Dihydroxyphenylacetaldehyde => 3,4-Dihydroxyphenylacetate. 3,4-Dihydroxyphenylacetaldehyde + NAD+ + H2O <=> 3,4-Dihydroxyphenylacetate + NADH + H+ (R03300, EC 1.2.1.39). Catalysed by phenylacetaldehyde dehydrogenase: ABLAC_27270.
* Tyramine => 4-Hydroxyphenylacetaldehyde. Tyramine + H2O + Oxygen <=> 4-Hydroxyphenylacetaldehyde + Ammonia + Hydrogen peroxide (R02382, EC 1.4.3.21). Catalysed by primary-amine oxidase: ABLAC_27290.
* 4-Hydroxyphenylacetaldehyde <=> 4-Hydroxyphenylacetate. 4-Hydroxyphenylacetaldehyde + NAD+ + H2O <=> 4-Hydroxyphenylacetate + NADH + H+ (R02695, EC 1.2.1.39). Catalysed by phenylacetaldehyde dehydrogenase: ABLAC_27270.
* 4-Hydroxyphenylacetate => 3,4-Dihydroxyphenylacetate. 4-Hydroxyphenylacetate + Oxygen + NADH + H+ <=> 3,4-Dihydroxyphenylacetate + NAD+ + H2O (R02698, EC 1.14.14.9). Catalysed by 4-hydroxyphenylacetate 3-hydroxylase, reductase component: ABLAC_27310.
* Succinate semialdehyde => Succinate. Succinate semialdehyde + NAD+ + H2O <=> Succinate + NADH + H+ (R00713, EC 1.2.1.16). Catalysed by succinate-semialdehyde dehydrogenase / glutarate-semialdehyde dehydrogenase: ABLAC_02210, ABLAC_30020.
* Succinate semialdehyde => Succinate. Succinate semialdehyde + NADP+ + H2O <=> Succinate + NADPH + H+ (R00714, EC 1.2.1.16, 1.2.1.79). Catalysed by succinate-semialdehyde dehydrogenase / glutarate-semialdehyde dehydrogenase: ABLAC_02210, ABLAC_30020.
* Dopamine => 3,4-Dihydroxyphenylacetaldehyde. Dopamine + H2O + Oxygen <=> 3,4-Dihydroxyphenylacetaldehyde + Ammonia + Hydrogen peroxide (R04300, EC 1.4.3.21). Catalysed by primary-amine oxidase: ABLAC_27290.
* 3,4-Dihydroxyphenylethyleneglycol <=> 3,4-Dihydroxymandelaldehyde. 3,4-Dihydroxyphenylethyleneglycol + NAD+ <=> 3,4-Dihydroxymandelaldehyde + NADH + H+ (R04880, EC 1.1.1.1). Catalysed by alcohol dehydrogenase: ABLAC_14750, ABLAC_07730; S-(hydroxymethyl)glutathione dehydrogenase / alcohol dehydrogenase: ABLAC_26270, ABLAC_32440; alcohol dehydrogenase: ABLAC_14150.
